One subsystem of AGORA2 Pseudomonas putida HB3267, a genome-scale metabolic model of Pseudomonas putida HB3267, version 2.01: 3 reactions and 1 gene.
Reactions are grouped by the subsystem they have in other AGORA2 strains.

- H2O + 1D-myo-inositol 1-phosphate(2-) → myo-inositol + phosphate in the cytoplasm. Myo-Inositol 1-Phosphatase (EC 3.1.3.25), encoded by B479_RS04760. Rhea 27673; KEGG R01185; MetaNetX MNXR101570.
- H2O + 1D-myo-inositol 3-phosphate(2-) → myo-inositol + phosphate in the cytoplasm. Myo-Inositol 3-Phosphatase (EC 3.1.3.25), encoded by B479_RS04760. Rhea 30742; KEGG R01187; MetaNetX MNXR101574.
- H2O + 1D-myo-inositol 4-phosphate(2-) → myo-inositol + phosphate in the cytoplasm. Myo-Inositol 4-Phosphatase (EC 3.1.3.25), encoded by B479_RS04760. Rhea 30738; KEGG R01186; MetaNetX MNXR101579.

Subsystem: Inositol phosphate metabolism